Cardiolipin Biosynthesis CL(i-14:0/i-17:0/i-15:0/a-25:0) (SMP0063395, PW064354)

Organism: Homo sapiens
Category: Disease

Reactions:
1. NADH + Dihydroxyacetone phosphate + Hydrogen Ion => NAD + Glycerol 3-phosphate; enzyme: Glycerol-3-phosphate dehydrogenase [NAD(+)], cytoplasmic (GPD1)
2. Isotetradecanoyl-CoA + Glycerol 3-phosphate => Coenzyme A + LPA(i-14:0/0:0); enzyme: Glycerol-3-phosphate acyltransferase 1, mitochondrial (GPAM)
3. LPA(i-14:0/0:0) + Isoheptadecanoyl-CoA => Coenzyme A + PA(i-14:0/i-17:0); enzyme: 1-acyl-sn-glycerol-3-phosphate acyltransferase epsilon (AGPAT5)
4. Cytidine triphosphate + PA(i-14:0/i-17:0) => CDP-DG(i-14:0/i-17:0) + Pyrophosphate; enzyme: Phosphatidate cytidylyltransferase 2 (CDS2); EC 2.7.7.41
5. CDP-DG(i-14:0/i-17:0) + Glycerol 3-phosphate => Cytidine monophosphate + PGP(i-14:0/i-17:0); enzyme: CDP-diacylglycerol--glycerol-3-phosphate 3-phosphatidyltransferase, mitochondrial (PGS1); EC 2.7.8.5
6. PGP(i-14:0/i-17:0) + Water => PG(i-14:0/i-17:0) + Phosphate; enzyme: Phosphatidylglycerophosphatase and protein-tyrosine phosphatase 1 (PTPMT1)
7. CDP-DG(i-15:0/a-25:0) + PG(i-14:0/i-17:0) => Cytidine monophosphate + CL(i-14:0/i-17:0/i-15:0/a-25:0); enzyme: Cardiolipin synthase (CRLS1)

Linked pathways:
Glycolysis via Dihydroxyacetone phosphate

Proteins:
Phosphatidate cytidylyltransferase 2 (CDS2, O95674); Cardiolipin synthase (CRLS1, Q9UJA2); CDP-diacylglycerol--glycerol-3-phosphate 3-phosphatidyltransferase, mitochondrial (PGS1, Q32NB8); Glycerol-3-phosphate acyltransferase 1, mitochondrial (GPAM, Q9HCL2); Glycerol-3-phosphate dehydrogenase [NAD(+)], cytoplasmic (GPD1, P21695); Phosphatidylglycerophosphatase and protein-tyrosine phosphatase 1 (PTPMT1, Q8WUK0); 1-acyl-sn-glycerol-3-phosphate acyltransferase epsilon (AGPAT5, Q9NUQ2)

Metabolites:
CDP-DG(i-14:0/i-17:0); CDP-DG(i-15:0/a-25:0); CL(i-14:0/i-17:0/i-15:0/a-25:0); Coenzyme A; Cytidine monophosphate; Cytidine triphosphate; Dihydroxyacetone phosphate; Glycerol 3-phosphate; Hydrogen Ion; Isoheptadecanoyl-CoA; Isotetradecanoyl-CoA; LPA(i-14:0/0:0); NAD; NADH; PA(i-14:0/i-17:0); PG(i-14:0/i-17:0); PGP(i-14:0/i-17:0); Phosphate; Pyrophosphate; Water

Summary:
Cardiolipin (CL) is an important component of the inner mitochondrial membrane where it constitutes about 20% of the total lipid composition. It is essential for the optimal function of numerous enzymes that are involved in mitochondrial energy metabolism. (Wikipedia) Cardiolipin biosynthesis occurs mainly in the mitochondria, but there also exists an alternative synthesis route for CDP-diacylglycerol that takes place in the endoplasmic reticulum. This second route may supplement this pathway. All membrane-localized enzymes are coloured dark green in the image. First, dihydroxyacetone phosphate (or glycerone phosphate) from glycolysis is used by the cytosolic enzyme glycerol-3-phosphate dehydrogenase [NAD(+)] to synthesize sn-glycerol 3-phosphate. Second, the mitochondrial outer membrane enzyme glycerol-3-phosphate acyltransferase esterifies an acyl-group to the sn-1 position of sn-glycerol 3-phosphate to form 1-acyl-sn-glycerol 3-phosphate (lysophosphatidic acid or LPA). Third, the enzyme 1-acyl-sn-glycerol-3-phosphate acyltransferase converts LPA into phosphatidic acid (PA or 1,2-diacyl-sn-glycerol 3-phosphate) by esterifying an acyl-group to the sn-2 position of the glycerol backbone. PA is then transferred to the inner mitochondrial membrane to continue cardiolipin synthesis. Fourth, magnesium-dependent phosphatidate cytidylyltransferase catalyzes the conversion of PA into CDP-diacylglycerol. Fifth, CDP-diacylglycerol--glycerol-3-phosphate 3-phosphatidyltransferase synthesizes phosphatidylglycerophosphate (PGP). Sixth, phosphatidylglycerophosphatase and protein-tyrosine phosphatase dephosphorylates PGP to form phosphatidylglycerol (PG). Last, cardiolipin synthase catalyzes the synthesis of cardiolipin by transferring a phosphatidyl group from a second CDP-diacylglycerol to PG. It requires a divalent metal cation cofactor. Newly synthesized cardiolipins undergo remodeling, a process carried out by the enzyme tafazzin. A mutated tafazzin gene disrupts this post-synthetic remodeling and causes Barth syndrome (BTHS), an X-linked human disease (PMID: 16973164). BTHS patients seem to lack acyl specificity and consequently, many potential cardiolipin species can exist (PMID: 16226238).

References:
PMID 16678169, PMID 21173190, PMID 22409430, PMID 18238778, PMID 16460752, PMID 24549054, PMID 7772607, PMID 14702039, PMID 17974005